# Metabolic pathways - Camponotus floridanus (Florida carpenter ant) (part 8 of 9)
KEGG pathway cfo01100
Organism: Camponotus floridanus (Florida carpenter ant) (Eukaryotes > Animals > Insects > Hymenoptera)
Projected from a reference pathway through KEGG orthologs, so not all of it need apply to this organism.

[Further reactions]
Lactose <=> alpha-D-Glucose + D-Galactose. Lactose + H2O <=> alpha-D-Glucose + D-Galactose (R01678, EC 3.2.1.23). Catalysed by beta-galactosidase: 105258784.
1-Alkyl-2-acylglycerol <=> 1-Alkyl-2-acylglycerophosphoethanolamine. CDP-ethanolamine + 1-Alkyl-2-acylglycerol <=> CMP + 1-Alkyl-2-acylglycerophosphoethanolamine (R06364, EC 2.7.8.1). Catalysed by ethanolaminephosphotransferase: 105252553; choline/ethanolamine phosphotransferase: bbc.
sn-Glycerol 3-phosphate <=> Glycerone phosphate. sn-Glycerol 3-phosphate + NAD+ <=> Glycerone phosphate + NADH + H+ (R00842, EC 1.1.1.8). Catalysed by glycerol-3-phosphate dehydrogenase (NAD+): Gpdh1 (105254548), Gpdh1 (105254550).
sn-Glycerol 3-phosphate <=> Glycerol. ATP + Glycerol <=> ADP + sn-Glycerol 3-phosphate (R00847, EC 2.7.1.30). Catalysed by glycerol kinase: 105249220, Gk1 (105250276), 105251333.
sn-Glycerol 3-phosphate <=> Glycerone phosphate. sn-Glycerol 3-phosphate + FAD <=> Glycerone phosphate + FADH2 (R00848, EC 1.1.5.3). Catalysed by glycerol-3-phosphate dehydrogenase: Gpo1 (105252156).
Acylglycerone phosphate <=> O-Alkylglycerone phosphate. Acylglycerone phosphate + Long-chain alcohol <=> O-Alkylglycerone phosphate + Long-chain acid anion (R04311, EC 2.5.1.26). Catalysed by alkyldihydroxyacetonephosphate synthase: Agps (105249762).
1-Alkyl-2-acetyl-sn-glycerol <=> 2-Acetyl-1-alkyl-sn-glycero-3-phosphocholine. CDP-choline + 1-Alkyl-2-acetyl-sn-glycerol <=> CMP + 2-Acetyl-1-alkyl-sn-glycero-3-phosphocholine (R04321, EC 2.7.8.2). Catalysed by choline/ethanolamine phosphotransferase: bbc.
2-Acetyl-1-alkyl-sn-glycero-3-phosphocholine <=> 1-Organyl-2-lyso-sn-glycero-3-phosphocholine. Acetyl-CoA + 1-Organyl-2-lyso-sn-glycero-3-phosphocholine <=> CoA + 2-Acetyl-1-alkyl-sn-glycero-3-phosphocholine (R03437, EC 2.3.1.67). Catalysed by lysophosphatidylcholine acyltransferase / lyso-PAF acetyltransferase: LPCAT (105249392).
1-Organyl-2-lyso-sn-glycero-3-phosphocholine <=> 1-Radyl-2-acyl-sn-glycero-3-phosphocholine. Acyl-CoA + 1-Organyl-2-lyso-sn-glycero-3-phosphocholine <=> CoA + 1-Radyl-2-acyl-sn-glycero-3-phosphocholine (R03438, EC 2.3.1.23). Catalysed by lysophosphatidylcholine acyltransferase / lyso-PAF acetyltransferase: LPCAT.
1-Organyl-2-lyso-sn-glycero-3-phosphocholine <=> 1-Radyl-2-acyl-sn-glycero-3-phosphocholine. 1-Radyl-2-acyl-sn-glycero-3-phosphocholine + H2O <=> 1-Organyl-2-lyso-sn-glycero-3-phosphocholine + Carboxylate (R07387, EC 3.1.1.4). Catalysed by secretory phospholipase A2: 105251324, 105253180, 105255245, 105255669, 105256285, 105256610, Pla2, GXIVsPLA2; phospholipase B1, membrane-associated: 105252117.
2-Acetyl-1-alkyl-sn-glycero-3-phosphocholine <=> 1-Organyl-2-lyso-sn-glycero-3-phosphocholine. 2-Acetyl-1-alkyl-sn-glycero-3-phosphocholine + H2O <=> 1-Organyl-2-lyso-sn-glycero-3-phosphocholine + Acetate (R04452, EC 3.1.1.47). Catalysed by platelet-activating factor acetylhydrolase IB subunit alpha: Lis-1 (105258236).
1,2-Diacyl-sn-glycerol <=> Phosphatidate. ATP + 1,2-Diacyl-sn-glycerol <=> ADP + Phosphatidate (R02240, EC 2.7.1.107). Catalysed by diacylglycerol kinase (ATP): 105250926, Dgkepsilon (105252326), Dgk (105257070), rdgA (105257098), 105258764.
N-Acetyl-D-glucosamine 6-phosphate <=> D-Glucosamine 6-phosphate. N-Acetyl-D-glucosamine 6-phosphate + H2O <=> D-Glucosamine 6-phosphate + Acetate (R02059, EC 3.5.1.25). Catalysed by N-acetylglucosamine-6-phosphate deacetylase: 105251877.
cis-4-Hydroxy-D-proline <=> 1-Pyrroline-4-hydroxy-2-carboxylate. cis-4-Hydroxy-D-proline + Oxygen <=> 1-Pyrroline-4-hydroxy-2-carboxylate + Hydrogen peroxide (R04221, EC 1.4.3.3). Catalysed by D-amino-acid oxidase: Daao2.
3-(Methylthio)propanoate <=> 1,2-Dihydroxy-5-(methylthio)pent-1-en-3-one. 1,2-Dihydroxy-5-(methylthio)pent-1-en-3-one + Oxygen <=> 3-(Methylthio)propanoate + Formate + CO (R07363, EC 1.13.11.53). Catalysed by 1,2-dihydroxy-3-keto-5-methylthiopentene dioxygenase: Adi1.
Phytic acid <=> 1-Diphosinositol pentakisphosphate. ATP + Phytic acid <=> ADP + 1-Diphosinositol pentakisphosphate (R05799, EC 2.7.4.24). Catalysed by inositol-hexakisphosphate/diphosphoinositol-pentakisphosphate 1-kinase: l(1)G0196 (105254499).
5-PP-InsP5 <=> 1D-myo-Inositol 1,5-bis(diphosphate) 2,3,4,6-tetrakisphosphate. ATP + 5-PP-InsP5 <=> ADP + 1D-myo-Inositol 1,5-bis(diphosphate) 2,3,4,6-tetrakisphosphate (R08964, EC 2.7.4.24). Catalysed by inositol-hexakisphosphate/diphosphoinositol-pentakisphosphate 1-kinase: l(1)G0196.
1-Acylglycerol <=> 1-Acyl-sn-glycerol 3-phosphate. ATP + 1-Acylglycerol <=> ADP + 1-Acyl-sn-glycerol 3-phosphate (R02757, EC 2.7.1.94). Catalysed by acylglycerol kinase: Mulk (105256291).
Globotriaosylceramide <=> Globoside. H2O + Globoside <=> N-Acetyl-D-galactosamine + Globotriaosylceramide (R05963, EC 3.2.1.52). Catalysed by hexosaminidase: Hexo1, 105255235.
Globoside <=> IV4-alpha-Gal-Gb4Cer. UDP-D-galactose + Globoside <=> UDP + IV4-alpha-Gal-Gb4Cer (R11376, EC 2.4.1.228). Catalysed by lactosylceramide 4-alpha-galactosyltransferase: 105257223, 105257248.
NORint <=> NOR2 antigen. UDP-D-galactose + NORint <=> UDP + NOR2 antigen (R11377, EC 2.4.1.228). Catalysed by lactosylceramide 4-alpha-galactosyltransferase: 105257223, 105257248.
GM2 <=> GM1. GM1 + H2O <=> GM2 + D-Galactose (R06010, EC 3.2.1.23). Catalysed by beta-galactosidase: 105258784.
GM3 <=> GM2. GM2 + H2O <=> GM3 + N-Acetyl-D-galactosamine (R06004, EC 3.2.1.52). Catalysed by hexosaminidase: Hexo1, 105255235.
Phosphatidylethanolamine <=> Phosphatidate. Phosphatidylethanolamine + H2O <=> Ethanolamine + Phosphatidate (R02051, EC 3.1.4.4). Catalysed by phospholipase D1/2: Pld; phospholipase D3/4: 105253533.
CDP-diacylglycerol <=> Phosphatidylglycerophosphate. CDP-diacylglycerol + sn-Glycerol 3-phosphate <=> CMP + Phosphatidylglycerophosphate (R01801, EC 2.7.8.5). Catalysed by CDP-diacylglycerol---glycerol-3-phosphate 3-phosphatidyltransferase: PGS1 (105250312).
CDP-diacylglycerol + Phosphatidylglycerol <=> Cardiolipin. Phosphatidylglycerol + CDP-diacylglycerol <=> Cardiolipin + CMP (R02030, EC 2.7.8.41). Catalysed by cardiolipin synthase (CMP-forming): CLS (105255660).
D-Glucose 6-phosphate <=> D-Glucose. ATP + D-Glucose <=> ADP + D-Glucose 6-phosphate (R00299, EC 2.7.1.1). Catalysed by hexokinase: Hex-A, 105254366.
D-Glucose 6-phosphate <=> D-Fructose 6-phosphate (R00771, EC 5.3.1.9). Catalysed by glucose-6-phosphate isomerase: Pgi.
D-Glucose 6-phosphate <=> 1D-myo-Inositol 3-phosphate (R07324, EC 5.5.1.4). Catalysed by myo-inositol-1-phosphate synthase: Inos (105248332).
D-Ornithine <=> 5-Amino-2-oxopentanoic acid. D-Ornithine + H2O + Oxygen <=> 5-Amino-2-oxopentanoic acid + Ammonia + Hydrogen peroxide (R02457, EC 1.4.3.3). Catalysed by D-amino-acid oxidase: Daao2.
Lactosylceramide <=> Glucosylceramide. Lactosylceramide + H2O <=> Glucosylceramide + D-Galactose (R03355, EC 3.2.1.23). Catalysed by beta-galactosidase: 105258784.
Lactosylceramide sulfate <=> Gangliotriaosylceramide-II3 sulfate. Gangliotriaosylceramide-II3 sulfate + H2O <=> Lactosylceramide sulfate + N-Acetyl-D-galactosamine (R12963, EC 3.2.1.52). Catalysed by hexosaminidase: Hexo1, 105255235.
Glutathione <=> Cys-Gly. Glutathione + H2O <=> Cys-Gly + L-Glutamate (R00494, EC 3.4.19.13). Catalysed by gamma-glutamyltranspeptidase / glutathione hydrolase / leukotriene-C4 hydrolase: 105248432, 105250727.
Cys-Gly <=> Glycine + L-Cysteine. Cys-Gly + H2O <=> L-Cysteine + Glycine (R00899, EC 3.4.11.1, 3.4.11.2). Catalysed by leucyl aminopeptidase: Dip-B (105248563); aminopeptidase N: 105247943, 105247951, 105248668, 105248669, 105249997, 105250008, 105250210, 105250557, 105250781, 105251116, 105252101, 105252133, 105252491, 105252492, 105252686, 105253098, 105253146, superdeath (105253865), 105253875, 105253880, 105255045, 105255965, 105256819, 105256909, 105257021, 105257171, 105257342, 105257344, 105257351, 105257530, 105258251, 109609793, 109610168, 109610169, 109610404, 112637106, 112637123, 112637351, 112637488, 112637599, 112637600, 112637905, 112637906, 112638047, 112638048, 112638054, 112638056, 112638410, 112638431, 112638433, 112638754, 112638833, 112638976, 112638977, 112639081, 112639200, 112639284, 112639292, 112639604, 112639605, 112639608, 112639624, 112639625, 112639806, 112639929, 112639930, 112639933; cytosol aminopeptidase: 105248461.
Glutathione <=> (5-L-Glutamyl)-L-amino acid. Glutathione + L-Amino acid <=> Cys-Gly + (5-L-Glutamyl)-L-amino acid (R01262, EC 2.3.2.2). Catalysed by gamma-glutamyltranspeptidase / glutathione hydrolase / leukotriene-C4 hydrolase: 105248432, 105250727.
(5-L-Glutamyl)-L-amino acid <=> 5-Oxoproline. (5-L-Glutamyl)-L-amino acid <=> 5-Oxoproline + L-Amino acid (R03749, EC 4.3.2.9). Catalysed by gamma-glutamylcyclotransferase: 112639205, 112639212.
Glutathione <=> R-S-Glutathione. RX + Glutathione <=> Halide + R-S-Glutathione (R03522, EC 2.5.1.18). Catalysed by glutathione S-transferase: 105250783, 105254038, 105254039, 105254058, Mgstl (105255368), 105256274, 105257821, gfzf (105258177); prostaglandin-H2 D-isomerase / glutathione transferase: 105256925, 105256926, 105256927, 105256930, 105257576.
R-S-Glutathione <=> R-S-Cysteinylglycine. R-S-Glutathione + H2O <=> R-S-Cysteinylglycine + L-Glutamate (R03916, EC 2.3.2.2). Catalysed by gamma-glutamyltranspeptidase / glutathione hydrolase / leukotriene-C4 hydrolase: 105248432, 105250727.
R-S-Cysteinylglycine <=> S-Substituted L-cysteine. R-S-Cysteinylglycine + H2O <=> S-Substituted L-cysteine + Glycine (R04951, EC 3.4.11.1, 3.4.11.2). Catalysed by leucyl aminopeptidase: Dip-B; aminopeptidase N: 105247943, 105247951, 105248668, 105248669, 105249997, 105250008, 105250210, 105250557, 105250781, 105251116, 105252101, 105252133, 105252491, 105252492, 105252686, 105253098, 105253146, superdeath, 105253875, 105253880, 105255045, 105255965, 105256819, 105256909, 105257021, 105257171, 105257342, 105257344, 105257351, 105257530, 105258251, 109609793, 109610168, 109610169, 109610404, 112637106, 112637123, 112637351, 112637488, 112637599, 112637600, 112637905, 112637906, 112638047, 112638048, 112638054, 112638056, 112638410, 112638431, 112638433, 112638754, 112638833, 112638976, 112638977, 112639081, 112639200, 112639284, 112639292, 112639604, 112639605, 112639608, 112639624, 112639625, 112639806, 112639929, 112639930, 112639933; cytosol aminopeptidase: 105248461.
Glutathione <=> 5-Oxoproline + Cys-Gly. Glutathione <=> Cys-Gly + 5-Oxoproline (R11861, EC 4.3.2.7). Catalysed by glutathione-specific gamma-glutamylcyclotransferase: 105256378, 105256440.
Glutathione disulfide <=> Glutathione. Insulin + 2 Glutathione <=> Reduced insulin + Glutathione disulfide (R02824, EC 1.8.4.2). Catalysed by protein-disulfide reductase (glutathione): 112638907.
Glutathione disulfide <=> Glutathione. Lipid hydroperoxide + 2 Glutathione <=> Lipid + Glutathione disulfide + 2 H2O (R03167, EC 1.11.1.12). Catalysed by phospholipid-hydroperoxide glutathione peroxidase: 105248391.
Glutathione disulfide <=> Glutathione. Protein dithiol + Glutathione disulfide <=> Protein disulfide + 2 Glutathione (R03915, EC 1.8.4.2). Catalysed by protein-disulfide reductase (glutathione): 112638907.
Glutathione disulfide <=> Glutathione. 2 Glutathione + ROOH <=> Glutathione disulfide + H2O + ROH (R12578, EC 1.11.1.27). Catalysed by peroxiredoxin 6: Prx6a.
Lc4Cer <=> IV2Fuc-Lc4Cer. GDP-L-fucose + Lc4Cer <=> GDP + IV2Fuc-Lc4Cer (R06156, EC 2.4.1.69). Catalysed by galactoside 2-L-fucosyltransferase 1/2: 105255117.
(Gal)3 (Glc)1 (GlcNAc)1 (Cer)1 <=> Type IB glycolipid. GDP-L-fucose + G00038 <=> GDP + Type IB glycolipid (R06170, EC 2.4.1.69). Catalysed by galactoside 2-L-fucosyltransferase 1/2: 105255117.
IV3Gala-nLc4-Cer <=> Type II B antigen. GDP-L-fucose + IV3Gala-nLc4-Cer <=> GDP + Type II B antigen (R06027, EC 2.4.1.-). Catalysed by galactoside 2-L-fucosyltransferase 1/2: 105255117.
Paragloboside <=> IV2Fuc-nLc4Cer. GDP-L-fucose + Paragloboside <=> GDP + IV2Fuc-nLc4Cer (R06024, EC 2.4.1.69). Catalysed by galactoside 2-L-fucosyltransferase 1/2: 105255117.
Paragloboside <=> IV4Gala-nLc4-Cer. UDP-D-galactose + Paragloboside <=> UDP + IV4Gala-nLc4-Cer (R11375, EC 2.4.1.228). Catalysed by lactosylceramide 4-alpha-galactosyltransferase: 105257223, 105257248.
Dolichyl diphosphate <=> Dolichyl phosphate. Dolichyl diphosphate + H2O <=> Dolichyl phosphate + Orthophosphate (R01004, EC 3.6.1.43). Catalysed by dolichyldiphosphatase: 105258440.
Peptide <=> L-Proline. Peptide + H2O <=> L-Proline + Peptide (R00135, EC 3.4.11.5). Catalysed by cytosol aminopeptidase: 105248461.
Pyridoxal <=> Pyridoxal phosphate. Pyridoxal phosphate + H2O <=> Pyridoxal + Orthophosphate (R00173, EC 3.1.3.74). Catalysed by pyridoxal phosphate phosphatase PHOSPHO2: 105248101.
L-Asparagine <=> L-Aspartate. L-Asparagine + H2O <=> L-Aspartate + Ammonia (R00485, EC 3.5.1.1). Catalysed by L-asparaginase / beta-aspartyl-peptidase: 105254712.
L-Asparagine <=> L-Aspartate. ATP + L-Aspartate + L-Glutamine + H2O <=> AMP + Diphosphate + L-Asparagine + L-Glutamate (R00578, EC 6.3.5.4). Catalysed by asparagine synthase (glutamine-hydrolysing): AsnS (105253238).
IDP <=> IMP. IDP + H2O <=> IMP + Orthophosphate (R00961, EC 3.6.1.6). Catalysed by ectonucleoside triphosphate diphosphohydrolase 5/6: 105258683; soluble calcium-activated nucleotidase 1: 105258280.
ITP <=> IMP. ITP + H2O <=> IMP + Diphosphate (R00720, EC 3.6.1.66). Catalysed by XTP/dITP diphosphohydrolase: 105249933.
ITP <=> IDP. ATP + IDP <=> ADP + ITP (R00722, EC 2.7.4.6). Catalysed by nucleoside-diphosphate kinase: nmdyn-D7, awd, 105258694.
Ethanol <=> Acetaldehyde. Ethanol + NADP+ <=> Acetaldehyde + NADPH + H+ (R00746, EC 1.1.1.2). Catalysed by alcohol dehydrogenase (NADP+): 105249321, 105249322.
Ethanol <=> Acetaldehyde. Ethanol + NAD+ <=> Acetaldehyde + NADH + H+ (R00754, EC 1.1.1.1). Catalysed by S-(hydroxymethyl)glutathione dehydrogenase / alcohol dehydrogenase: Fdh.
D-Sorbitol <=> D-Fructose. D-Sorbitol + NAD+ <=> D-Fructose + NADH + H+ (R00875, EC 1.1.1.14). Catalysed by L-iditol 2-dehydrogenase: 105248294.
P1,P4-Bis(5'-uridyl) tetraphosphate <=> UTP. P1,P4-Bis(5'-uridyl) tetraphosphate + H2O <=> UTP + UMP (R00969, EC 3.6.1.17). Catalysed by bis(5'-nucleosidyl)-tetraphosphatase: Apf.
Dolichyl phosphate D-mannose <=> GDP-mannose + Dolichyl phosphate. GDP-mannose + Dolichyl phosphate <=> GDP + Dolichyl phosphate D-mannose (R01009, EC 2.4.1.83). Catalysed by dolichol-phosphate mannosyltransferase: Dpm1 (105258016); dolichol phosphate-mannose biosynthesis regulatory protein: Dpm2.
D-Ribose <=> D-Ribose 5-phosphate. ATP + D-Ribose <=> ADP + D-Ribose 5-phosphate (R01051, EC 2.7.1.15). Catalysed by ribokinase: 105253051.
ADP-ribose <=> D-Ribose 5-phosphate. ADP-ribose + H2O <=> AMP + D-Ribose 5-phosphate (R01054, EC 3.6.1.13). Catalysed by ADP-ribose diphosphatase: 105253489.
Histamine <=> L-Histidine. L-Histidine <=> Histamine + CO2 (R01167, EC 4.1.1.22). Catalysed by histidine decarboxylase: Hdc (105249475).
P1,P4-Bis(5'-guanosyl) tetraphosphate <=> GTP. P1,P4-Bis(5'-guanosyl) tetraphosphate + H2O <=> GTP + GMP (R01232, EC 3.6.1.17). Catalysed by bis(5'-nucleosidyl)-tetraphosphatase: Apf.
2-Oxosuccinamate <=> Oxaloacetate. 2-Oxosuccinamate + H2O <=> Oxaloacetate + Ammonia (R00348, EC 3.5.1.3). Catalysed by omega-amidase: 105249399.
Acyl-[acyl-carrier protein] <=> trans-2,3-Dehydroacyl-[acyl-carrier protein]. Acyl-[acyl-carrier protein] + NADP+ <=> trans-2,3-Dehydroacyl-[acyl-carrier protein] + NADPH + H+ (R01404, EC 1.3.1.-). Catalysed by fatty acid synthase, animal type: 105247751, FASN1, 105248514, 105249037, 105249406, 105250095, 105250609, 105251211, 105254251, 105254262, 105256048, 105256223, 105256457, 105256463, 105256816, 105257505, 105258076, 105259522, 105259561, 112637545, 112637552, 112637553, 112637864, 112638128, 112638761, 112639698, 112639847; mitochondrial enoyl-[acyl-carrier protein] reductase / trans-2-enoyl-CoA reductase: 105256350.
D-Xylose <=> D-Xylonolactone. D-Xylose + NADP+ <=> D-Xylonolactone + NADPH + H+ (R01430, EC 1.1.1.179). Catalysed by dihydrodiol dehydrogenase / D-xylose 1-dehydrogenase (NADP): 105257164, 105257165.
D-Xylose <=> Xylitol. Xylitol + NADP+ <=> D-Xylose + NADPH + H+ (R01431, EC 1.1.1.21). Catalysed by aldehyde reductase: 109609937.
Cob(I)alamin <=> Cobamide coenzyme. ATP + Cob(I)alamin <=> Triphosphate + Cobamide coenzyme (R01492, EC 2.5.1.17). Catalysed by cob(I)alamin adenosyltransferase: 105256124.
Deoxycytidine <=> dCMP. dCMP + H2O <=> Deoxycytidine + Orthophosphate (R01664, EC 3.1.3.5, 3.1.3.89). Catalysed by 5'-nucleotidase: Nt5b; 5'-deoxynucleotidase: 112637034; 5'-nucleotidase: 105249430.
Deoxycytidine <=> dCMP. ATP + Deoxycytidine <=> ADP + dCMP (R01666, EC 2.7.1.145). Catalysed by deoxynucleoside kinase: 105248838, dnk.
Pyridoxal <=> Pyridoxamine. Pyridoxamine + H2O + Oxygen <=> Pyridoxal + Ammonia + Hydrogen peroxide (R01710, EC 1.4.3.5). Catalysed by pyridoxamine 5'-phosphate oxidase: 105252726.
Pyridoxal <=> Pyridoxine. Pyridoxine + Oxygen <=> Pyridoxal + Hydrogen peroxide (R01711, EC 1.4.3.5). Catalysed by pyridoxamine 5'-phosphate oxidase: 105252726.
(R)-S-Lactoylglutathione <=> (R)-Lactate. (R)-S-Lactoylglutathione + H2O <=> Glutathione + (R)-Lactate (R01736, EC 3.1.2.6). Catalysed by hydroxyacylglutathione hydrolase: 105251924.
D-Sorbitol <=> alpha-D-Glucose. D-Sorbitol + NADP+ <=> alpha-D-Glucose + NADPH + H+ (R01787, EC 1.1.1.21). Catalysed by aldehyde reductase: 109609937.
D-Glucosamine <=> D-Glucosamine 6-phosphate. ATP + D-Glucosamine <=> ADP + D-Glucosamine 6-phosphate (R01961, EC 2.7.1.1). Catalysed by hexokinase: Hex-A, 105254366.
Imidazole-4-acetaldehyde <=> Imidazole-4-acetate. Imidazole-4-acetaldehyde + NAD+ + H2O <=> Imidazole-4-acetate + NADH + H+ (R04065, EC 1.2.1.3). Catalysed by aldehyde dehydrogenase (NAD+): Aldh, 105252397; aldehyde dehydrogenase family 7 member A1: Aldh7A1.
5alpha-Pregnane-3,20-dione <=> Progesterone. 5alpha-Pregnane-3,20-dione + NADP+ <=> Progesterone + NADPH + H+ (R02208, EC 1.3.1.22). Catalysed by 3-oxo-5-alpha-steroid 4-dehydrogenase 3 / polyprenol reductase: 105257288.
Arachidonate <=> Phosphatidylcholine. Phosphatidylcholine + H2O <=> 1-Acyl-sn-glycero-3-phosphocholine + Arachidonate (R01317, EC 3.1.1.4). Catalysed by secretory phospholipase A2: 105251324, 105253180, 105255245, 105255669, 105256285, 105256610, Pla2, GXIVsPLA2; phospholipase B1, membrane-associated: 105252117.
Prostaglandin D2 <=> Prostaglandin H2. Prostaglandin H2 <=> Prostaglandin D2 (R02266, EC 5.3.99.2). Catalysed by prostaglandin-H2 D-isomerase / glutathione transferase: 105256925, 105256926, 105256927, 105256930, 105257576.
Nicotinamide-beta-riboside <=> Nicotinamide. Nicotinamide-beta-riboside + Orthophosphate <=> Nicotinamide + alpha-D-Ribose 1-phosphate (R02294, EC 2.4.2.1). Catalysed by purine-nucleoside phosphorylase: 105248677.
Nicotinamide-beta-riboside <=> Nicotinamide D-ribonucleotide. Nicotinamide D-ribonucleotide + H2O <=> Nicotinamide-beta-riboside + Orthophosphate (R02323, EC 3.1.3.5). Catalysed by 5'-nucleotidase: Nt5b; 5'-nucleotidase: 105249430.
Nicotinamide D-ribonucleotide <=> NAD+. ATP + Nicotinamide D-ribonucleotide <=> Diphosphate + NAD+ (R00137, EC 2.7.7.1, 2.7.7.18). Catalysed by nicotinamide mononucleotide adenylyltransferase: Nmnat.
Nicotinamide-beta-riboside <=> Nicotinamide D-ribonucleotide. ATP + Nicotinamide-beta-riboside <=> ADP + Nicotinamide D-ribonucleotide (R02324, EC 2.7.1.22). Catalysed by nicotinamide/nicotinate riboside kinase: Nrk1.
Bilirubin <=> Bilirubin beta-diglucuronide. 2 UDP-glucuronate + Bilirubin <=> 2 UDP + Bilirubin beta-diglucuronide (R02389, EC 2.4.1.17). Catalysed by glucuronosyltransferase: 105247907, 105251290, 105252867, 105252869, 105252870, 105256170, 105257337, 105257649, 105258008, 105258351, 105258380, 105258431, 105259400, 112637369, 112637370, 112638090, 112638484, 112639231, 112639232.
Bilirubin <=> Biliverdin. Bilirubin + NAD+ <=> Biliverdin + NADH + H+ (R02391, EC 1.3.1.24). Catalysed by biliverdin reductase / flavin reductase: 105252649.
Bilirubin <=> Biliverdin. Bilirubin + NADP+ <=> Biliverdin + NADPH + H+ (R02393, EC 1.3.1.24). Catalysed by biliverdin reductase / flavin reductase: 105252649.
Deoxycytidine <=> Deoxyuridine. Deoxycytidine + H2O <=> Deoxyuridine + Ammonia (R02485, EC 3.5.4.5). Catalysed by cytidine deaminase: 105256947.
Deoxyuridine <=> dUMP. ATP + Deoxyuridine <=> ADP + dUMP (R02099, EC 2.7.1.145). Catalysed by deoxynucleoside kinase: 105248838, dnk.
Deoxyuridine <=> dUMP. dUMP + H2O <=> Deoxyuridine + Orthophosphate (R02102, EC 3.1.3.5, 3.1.3.89). Catalysed by 5'-nucleotidase: Nt5b; 5'-deoxynucleotidase: 112637034; 5'-nucleotidase: 105249430.
Deoxyuridine <=> Uracil. Deoxyuridine + Orthophosphate <=> Uracil + 2-Deoxy-D-ribose 1-phosphate (R02484, EC 2.4.2.3, 2.4.2.1). Catalysed by uridine phosphorylase: 105252107; purine-nucleoside phosphorylase: 105248677.
Cinnamoyl-CoA <=> trans-Cinnamate. ATP + trans-Cinnamate + CoA <=> AMP + Diphosphate + Cinnamoyl-CoA (R02255, EC 6.2.1.12). Catalysed by 4-coumarate--CoA ligase: 105250079, 105253090, 105254893, 105256579, 105257365, 105258825, 105259368, 105259375, 112637165, 112637171.
(R)-Lactaldehyde <=> Methylglyoxal. (R)-Lactaldehyde + NAD+ <=> Methylglyoxal + NADH + H+ (R02527, EC 1.1.1.79). Catalysed by glyoxylate/hydroxypyruvate reductase: 105250255, 105250257, 105256249, 112638916.
(R)-S-Lactoylglutathione <=> Methylglyoxal. (R)-S-Lactoylglutathione <=> Glutathione + Methylglyoxal (R02530, EC 4.4.1.5). Catalysed by lactoylglutathione lyase: 105250187.
Prostaglandin F2alpha <=> Prostaglandin E2. Prostaglandin F2alpha + NADP+ <=> Prostaglandin E2 + NADPH + H+ (R02581, EC 1.1.1.184, 1.1.1.189). Catalysed by carbonyl reductase 1: 105250549.
Prostaglandin E2 <=> Prostaglandin H2. Prostaglandin H2 <=> Prostaglandin E2 (R02265, EC 5.3.99.3). Catalysed by microsomal prostaglandin-E synthase 2: Su(P) (105256356); cytosolic prostaglandin-E synthase: p23 (105253133).
N-Trimethyl-2-aminoethylphosphonate <=> CMP-N-trimethyl-2-aminoethylphosphonate. CTP + N-Trimethyl-2-aminoethylphosphonate <=> Diphosphate + CMP-N-trimethyl-2-aminoethylphosphonate (R02590, EC 2.7.7.15). Catalysed by choline-phosphate cytidylyltransferase: 105259449.
CMP-N-trimethyl-2-aminoethylphosphonate <=> Diacylglyceryl-N-trimethyl-2-aminoethylphosphonate. CMP-N-trimethyl-2-aminoethylphosphonate + 1,2-Diacyl-sn-glycerol <=> CMP + Diacylglyceryl-N-trimethyl-2-aminoethylphosphonate (R04922, EC 2.7.8.2). Catalysed by choline/ethanolamine phosphotransferase: bbc.
beta-D-Fructose 2,6-bisphosphate <=> beta-D-Fructose 6-phosphate. beta-D-Fructose 2,6-bisphosphate + H2O <=> beta-D-Fructose 6-phosphate + Orthophosphate (R02731, EC 3.1.3.46). Catalysed by 6-phosphofructo-2-kinase / fructose-2,6-biphosphatase 3: 105256754.
beta-D-Fructose 6-phosphate <=> alpha-D-Glucose 6-phosphate. alpha-D-Glucose 6-phosphate <=> beta-D-Fructose 6-phosphate (R02740, EC 5.3.1.9). Catalysed by glucose-6-phosphate isomerase: Pgi.
2-Deoxy-D-ribose 1-phosphate <=> 2-Deoxy-D-ribose 5-phosphate (R02749, EC 5.4.2.7). Catalysed by phosphoglucomutase / phosphopentomutase: Pgm2a.
2-Deoxy-D-ribose 5-phosphate <=> D-Glyceraldehyde 3-phosphate. 2-Deoxy-D-ribose 5-phosphate <=> D-Glyceraldehyde 3-phosphate + Acetaldehyde (R01066, EC 4.1.2.4). Catalysed by deoxyribose-phosphate aldolase: Dera (105252588).
2-Deoxy-D-ribose 5-phosphate <=> Deoxyribose. 2-Deoxy-D-ribose 5-phosphate + ADP <=> Deoxyribose + ATP (R02750, EC 2.7.1.15). Catalysed by ribokinase: 105253051.
(3R)-3-Hydroxyacyl-[acyl-carrier protein] <=> trans-2,3-Dehydroacyl-[acyl-carrier protein]. (3R)-3-Hydroxyacyl-[acyl-carrier protein] <=> trans-2,3-Dehydroacyl-[acyl-carrier protein] + H2O (R10208, EC 4.2.1.-). Catalysed by 3-hydroxyacyl-thioester dehydratase, animal type: 109610047.
P1,P4-Bis(5'-xanthosyl) tetraphosphate <=> XTP. P1,P4-Bis(5'-xanthosyl) tetraphosphate + H2O <=> XTP + Xanthosine 5'-phosphate (R02805, EC 3.6.1.17). Catalysed by bis(5'-nucleosidyl)-tetraphosphatase: Apf.
XTP <=> Xanthosine 5'-phosphate. XTP + H2O <=> Xanthosine 5'-phosphate + Diphosphate (R02720, EC 3.6.1.66). Catalysed by XTP/dITP diphosphohydrolase: 105249933.
Pantetheine <=> Pantetheine 4'-phosphate. ATP + Pantetheine <=> ADP + Pantetheine 4'-phosphate (R02971, EC 2.7.1.33). Catalysed by type II pantothenate kinase: fbl.
Leukotriene B4 <=> Leukotriene A4. Leukotriene A4 + H2O <=> Leukotriene B4 (R03057, EC 3.3.2.6). Catalysed by leukotriene-A4 hydrolase: 105253233.
5(S)-HPETE <=> 5(S)-HETE. 2 Glutathione + 5(S)-HPETE <=> Glutathione disulfide + 5(S)-HETE + H2O (R07034, EC 1.11.1.12). Catalysed by phospholipid-hydroperoxide glutathione peroxidase: 105248391.
3-Mercaptolactate <=> Mercaptopyruvate. 3-Mercaptolactate + NAD+ <=> Mercaptopyruvate + NADH + H+ (R03104, EC 1.1.1.27). Catalysed by L-lactate dehydrogenase: 105256799, 105256801, 105256803, 105256807.
4-Trimethylammoniobutanal <=> 4-Trimethylammoniobutanoate. 4-Trimethylammoniobutanal + NAD+ + H2O <=> 4-Trimethylammoniobutanoate + NADH + H+ (R03283, EC 1.2.1.3). Catalysed by aldehyde dehydrogenase (NAD+): Aldh, 105252397; aldehyde dehydrogenase family 7 member A1: Aldh7A1.
Pseudouridine <=> Pseudouridine 5'-phosphate. ATP + Pseudouridine <=> ADP + Pseudouridine 5'-phosphate (R03315, EC 2.7.1.83). Catalysed by pseudouridylate synthase / pseudouridine kinase: 105250807.
Protein lysine <=> Procollagen 5-hydroxy-L-lysine. Protein lysine + 2-Oxoglutarate + Oxygen <=> Procollagen 5-hydroxy-L-lysine + Succinate + CO2 (R03376, EC 1.14.11.4). Catalysed by procollagen-lysine,2-oxoglutarate 5-dioxygenase, invertebrate: Plod (105249535).
Procollagen 5-hydroxy-L-lysine <=> 5-(D-Galactosyloxy)-L-lysine-procollagen. UDP-alpha-D-galactose + Procollagen 5-hydroxy-L-lysine <=> UDP + 5-(D-Galactosyloxy)-L-lysine-procollagen (R03380, EC 2.4.1.50). Catalysed by collagen beta-1,O-galactosyltransferase: 105258051.
L-Hydroxylysine <=> 5-Phosphooxy-L-lysine. GTP + L-Hydroxylysine <=> GDP + 5-Phosphooxy-L-lysine (R03378, EC 2.7.1.81). Catalysed by hydroxylysine kinase: 105256163.
1-(1-Alkenyl)-sn-glycero-3-phosphoethanolamine <=> sn-Glycero-3-phosphoethanolamine. 1-(1-Alkenyl)-sn-glycero-3-phosphoethanolamine + H2O <=> Aldehyde + sn-Glycero-3-phosphoethanolamine (R03415, EC 3.3.2.2). Catalysed by alkenylglycerophosphocholine hydrolase: 105248758.
1D-myo-Inositol 3,4,5,6-tetrakisphosphate <=> 1D-myo-Inositol 1,3,4,5,6-pentakisphosphate. ATP + 1D-myo-Inositol 3,4,5,6-tetrakisphosphate <=> ADP + 1D-myo-Inositol 1,3,4,5,6-pentakisphosphate (R03479, EC 2.7.1.134). Catalysed by inositol-1,3,4-trisphosphate 5/6-kinase / inositol-tetrakisphosphate 1-kinase: 105250081.
Phylloquinone <=> Vitamin K1 epoxide. Phylloquinone + Oxidized dithiothreitol + H2O <=> Vitamin K1 epoxide + Dithiothreitol (R03511, EC 1.17.4.4). Catalysed by vitamin-K-epoxide reductase (warfarin-sensitive): Vkor (105256425).
Vitamin K1 epoxide <=> Phylloquinol. Gla protein + Vitamin K1 epoxide + H2O <=> Gla protein precursor + Phylloquinol + CO2 + Oxygen (R05144, EC 4.1.1.90). Catalysed by vitamin K-dependent gamma-carboxylase: GC (105250361).
2-Hydroxyglutarate <=> 2-Oxoglutarate. 2-Hydroxyglutarate + FAD <=> 2-Oxoglutarate + FADH2 (R03534, EC 1.1.99.2). Catalysed by 2-hydroxyglutarate dehydrogenase: L2HGDH (105249825).
Carbamate <=> Carbamoyl phosphate. ATP + Carbamate <=> ADP + Carbamoyl phosphate (R01395, EC 6.3.5.5). Catalysed by carbamoyl-phosphate synthase / aspartate carbamoyltransferase / dihydroorotase: rudimentary.
Hydrogen selenide <=> Selenophosphoric acid. ATP + Hydrogen selenide + H2O <=> AMP + Selenophosphoric acid + Orthophosphate (R03595, EC 2.7.9.3). Catalysed by selenide, water dikinase: 105248200, Sps1 (105254554).
Selenophosphoric acid <=> L-Selenocysteinyl-tRNA(Sec). O-Phosphoseryl-tRNA(Sec) + Selenophosphoric acid + H2O <=> L-Selenocysteinyl-tRNA(Sec) + 2 Orthophosphate (R08224, EC 2.9.1.2). Catalysed by O-phospho-L-seryl-tRNASec:L-selenocysteinyl-tRNA synthase: SecS (105249069).
Linoleate <=> Phosphatidylcholine. Phosphatidylcholine + H2O <=> 1-Acyl-sn-glycero-3-phosphocholine + Linoleate (R07064, EC 3.1.1.4). Catalysed by secretory phospholipase A2: 105251324, 105253180, 105255245, 105255669, 105256285, 105256610, Pla2, GXIVsPLA2; phospholipase B1, membrane-associated: 105252117.
Glutaminyl-tRNA <=> L-Glutamine. ATP + L-Glutamine + tRNA(Gln) <=> AMP + Diphosphate + Glutaminyl-tRNA (R03652, EC 6.1.1.18). Catalysed by glutaminyl-tRNA synthetase: GlnRS (105258147).
2-Dehydro-3-deoxy-L-fuconate <=> L-Fuconate. L-Fuconate <=> 2-Dehydro-3-deoxy-L-fuconate + H2O (R03688, EC 4.2.1.68). Catalysed by L-fuconate dehydratase: 105253851, 105257644.
Tryparedoxin <=> Tryparedoxin disulfide. 2'-Deoxyribonucleoside diphosphate + Tryparedoxin disulfide + H2O <=> Ribonucleoside diphosphate + Tryparedoxin (R08363, EC 1.17.4.1). Catalysed by ribonucleoside-diphosphate reductase subunit M1: RnrL, 105257073; ribonucleoside-diphosphate reductase subunit M2: RnrS.
Protein lysine <=> Protein N6-methyl-L-lysine. Protein lysine + S-Adenosyl-L-methionine <=> Protein N6-methyl-L-lysine + S-Adenosyl-L-homocysteine (R03875, EC 2.1.1.354, 2.1.1.355, 2.1.1.356, 2.1.1.357, 2.1.1.359, 2.1.1.360, 2.1.1.361, 2.1.1.367, 2.1.1.60). Catalysed by [histone H3]-lysine9 N-methyltransferase (ecotropic virus integration site 1 protein): 105256434; [histone H3]-lysine4 N-trimethyltransferase ASH1L: ash1 (105257554); [histone H3]-lysine4 N-trimethyltransferase MLL3: 105254099; [histone H3]-lysine4 N-trimethyltransferase MLL5: upSET (105252212); [histone H3]-lysine9 N-trimethyltransferase SUV39H: Su(var)3-9 (105257419); [histone H3]-lysine9 N-trimethyltransferase EHMT: G9a (105258247); [histone H3]-lysine4 N-trimethyltransferase SETD1: Set1 (105249868); [histone H3]-lysine36 N-trimethyltransferase: Set2 (105253156); [histone H3]-lysine36 N-dimethyltransferase NSD2: NSD (105253793); [histone H3]-lysine4/36 N-trimethyltransferase SMYD: Smyd3 (105250066); [histone H3]-lysine79 N-trimethyltransferase: gpp (105249170); [histone H4]-lysine20 N-methyltransferase SETD8: Set8 (105251700); [histone H3]-lysine27 N-trimethyltransferase EZH2: E(z) (105250747); [histone H3]-lysine36 N-dimethyltransferase SETMAR: 105247953, 105247966, 105248327, 105249028, 105249119, 105250046, 105250606, 105250779, 105250892, 105253196, 105253511, 105253673, 105254361, 105255273, 105255282, 105255530, 105255763, 105258041, 105258654, 112637127, 112637297, 112637398, 112637401, 112637403, 112637451, 112637464, 112637497, 112637498, 112637526, 112637530, 112637538, 112637573, 112637672, 112637708, 112637729, 112637799, 112637819, 112637862, 112637882, 112638166, 112638171, 112638217, 112638285, 112638329, 112638369, 112638373, 112638462, 112638507, 112638548, 112638645, 112638719, 112638843, 112638938, 112639095, 112639097, 112639100, 112639203, 112639378, 112639566, 112639601, 112639725, 112639824, 112639878; calmodulin-lysine N-methyltransferase: 105249830.
